# ABC transporters - Rhizobium etli bv. mimosae IE4771 (part 1 of 2)
KEGG pathway rei02010
Organism: Rhizobium etli bv. mimosae IE4771 (Prokaryotes > Bacteria > Alphaproteobacteria > Rhizobium)
The steps and any description are KEGG's general ones. This genome's genes are matched to them by orthology.
Class: Environmental Information Processing > Membrane transport

The ATP-binding cassette (ABC) transporters form one of the largest known protein families, and are widespread in bacteria, archaea, and eukaryotes. They couple ATP hydrolysis to active transport of a wide variety of substrates such as ions, sugars, lipids, sterols, peptides, proteins, and drugs. The structure of a prokaryotic ABC transporter usually consists of three components; typically two integral membrane proteins each having six transmembrane segments, two peripheral proteins that bind and hydrolyze ATP, and a periplasmic (or lipoprotein) substrate-binding protein. Many of the genes for the three components form operons as in fact observed in many bacterial and archaeal genomes. On the other hand, in a typical eukaryotic ABC transporter, the membrane spanning protein and the ATP-binding protein are fused, forming a multi-domain protein with the membrane-spanning domain (MSD) and the nucleotide-binding domain (NBD).

Interactions and regulation (reference wiring, genes placed by orthology)
Key: -> activation, -| inhibition, => induced expression, =| repressed expression, --- binding, -+- dissociation, ..> indirect effect, -/- lost interaction, ... state change.
Sulfate/Thiosulfate is linked to the complex of cysA + cysW + cysT (relation type not given)
Orthophosphate is linked to the complex of pstB-1/pstB-2 + pstA-1/pstA-2 + pstC-1/pstC-2 + pstS/IE4771_CH00575 [pstS] (relation type not given)
Nitrate/Nitrite/Cyanate is linked to the complex of nrtCD + nrtB + nrtA (relation type not given)
Orthophosphoric monoester is linked to the complex of phnC + phnE/IE4771_CH00177 [phnE] + phnD (relation type not given)
Taurine is linked to the complex of tauB + tauC + tauA (relation type not given)
Alkanesulfonate is linked to the complex of IE4771_PD00315 [ssuB]/IE4771_PE00150 [ssuB]/IE4771_PE00546 [ssuB] + IE4771_PD00316 [ssuC]/IE4771_PE00149 [ssuC]/IE4771_PE00547 [ssuC] + IE4771_PD00314 [ssuA]/IE4771_PE00151 [ssuA]/IE4771_PE00545 [ssuA] (relation type not given)
Octopine/Nopaline is linked to the complex of occP-1/occP-2 + occQ-1/occQ-2 + occM-1/occM-2 + occT-1/occT-2 (relation type not given)
Lipo-oligosaccharide is linked to the complex of nodI + nodJ (relation type not given)
Fe3+ is linked to the complex of fbpC-1 group (fbpC-1, fbpC-2, IE4771_CH00976 [afuC], IE4771_CH02888 [afuC], IE4771_PB00201 [afuC], IE4771_PC00190 [afuC]) + fbpB-1 group (fbpB-1, fbpB-2, IE4771_CH00975 [afuB], IE4771_CH02889 [afuB], IE4771_PB00200 [afuB], IE4771_PC00192 [afuB]) + fbpA group (fbpA, IE4771_CH00974 [afuA], IE4771_CH02890 [afuA], IE4771_CH03902 [afuA], IE4771_PB00202 [afuA], IE4771_PC00191 [afuA], IE4771_PE00204 [afuA], IE4771_PE00205 [afuA]) (relation type not given)
Molybdate is linked to the complex of modC + modB + modA/IE4771_CH01021 [modA] (relation type not given)
L-Cystine is linked to the complex of tcyC + tcyB + tcyA (relation type not given)
L-Amino acid is linked to the complex of aapP/bztD/IE4771_CH02099 [aapP] + aapM/bztC/IE4771_CH02100 [aapM] + aapQ/bztB/IE4771_CH02101 [aapQ] + aapJ/bztA/IE4771_CH02102 [aapJ] (relation type not given)
Lipoprotein is linked to the complex of lolD + lolC (relation type not given)
Mannopine is linked to the complex of IE4771_PE00282 [attB] + IE4771_PE00284 [attA1] + IE4771_PE00281 [attC] + IE4771_PE00283 [attA2] (relation type not given)
Putrescine is linked to the complex of potI + potG + potF + potH (relation type not given)
Lipopolysaccharide is linked to the complex of IE4771_CH00441 [lptB] + IE4771_CH01512 [lptG] + IE4771_CH01513 [lptF] (relation type not given)
Heme is linked to the complex of ccmA + ccmB + ccmC (relation type not given)
Maltose/Maltodextrin is linked to IE4771_CH00092 [malK] group (IE4771_CH00092 [malK], IE4771_CH02169 [malK], IE4771_CH02808 [malK], IE4771_CH03160 [malK], IE4771_CH04007 [malK], IE4771_CH04163 [malK], IE4771_PC00343 [malK], IE4771_PC00349 [malK], IE4771_PD00216 [malK], IE4771_PD00302 [malK], IE4771_CH01129 [msmX], IE4771_CH01793 [msmX], IE4771_CH02154 [msmX], IE4771_CH02226 [msmX], IE4771_CH02591 [msmX], IE4771_CH03652 [msmX], IE4771_CH04034 [msmX], IE4771_PC00126 [msmX], IE4771_PC00198 [msmX], IE4771_PD00086 [msmX], IE4771_PD00123 [msmX], IE4771_PD00329 [msmX], IE4771_PD00386 [msmX], IE4771_PD00387 [msmX], IE4771_PD00669 [msmX], IE4771_PE00038 [msmX], IE4771_PE00482 [msmX], IE4771_PE00541 [msmX], IE4771_PE00565 [msmX], IE4771_PE00665 [msmX]) (relation type not given)
Betaine/Choline/L-Proline is linked to the complex of IE4771_CH03345 [proV]/IE4771_PD00404 [proV]/IE4771_PD00422 [proV] + IE4771_CH03344 [proW] group (IE4771_CH03344 [proW], IE4771_PD00402 [proW], IE4771_PD00403 [proW], IE4771_PD00421 [proW]) + IE4771_CH02633 [proX] group (IE4771_CH02633 [proX], IE4771_CH03343 [proX], IE4771_PD00405 [proX], IE4771_PD00420 [proX]) (relation type not given)
Betaine/Choline/L-Proline is linked to the complex of IE4771_CH00526 [opuA] + IE4771_CH00525 [opuBD]/IE4771_CH00527 [opuBD] + IE4771_CH00528 [opuC] (relation type not given)
Galactose oligosaccharide/Cyclomaltodextrin/Maltodextrin is linked to IE4771_CH00092 [malK] group (relation type not given)
L-Valine/L-Leucine/L-Isoleucine is linked to the complex of livF-1 group (livF-1, livF-2, IE4771_CH00101 [livF], IE4771_CH02348 [livF], IE4771_CH03717 [livF], IE4771_PA00058 [livF], IE4771_PB00093 [livF]) + livG-1 group (livG-1, livG-2, IE4771_CH00100 [livG], IE4771_CH02349 [livG], IE4771_CH03716 [livG], IE4771_PA00059 [livG], IE4771_PB00094 [livG]) + livM-1 group (livM-1, livM-2, IE4771_CH00099 [livM], IE4771_CH02349 [livG], IE4771_CH03715 [livM], IE4771_PA00056 [livM], IE4771_PB00095 [livM]) + livH-1 group (livH-1, livH-2, IE4771_CH00098 [livH], IE4771_CH01528 [livH], IE4771_CH02350 [livH], IE4771_CH03714 [livH], IE4771_PA00057 [livH], IE4771_PB00096 [livH]) + IE4771_CH00097 [livK] group (IE4771_CH00097 [livK], IE4771_CH02344 [livK], IE4771_CH02410 [livK], IE4771_CH03224 [livK], IE4771_CH03352 [livK], IE4771_CH03592 [livK], IE4771_CH03713 [livK], IE4771_PA00060 [livK], IE4771_PC00222 [livK], IE4771_PC00319 [livK]) (relation type not given)
Melibiose/Raffinose/Isomaltotriose is linked to the complex of IE4771_CH01129 [msmX] group (IE4771_CH01129 [msmX], IE4771_CH01793 [msmX], IE4771_CH02154 [msmX], IE4771_CH02226 [msmX], IE4771_CH02591 [msmX], IE4771_CH03652 [msmX], IE4771_CH04034 [msmX], IE4771_PC00126 [msmX], IE4771_PC00198 [msmX], IE4771_PD00086 [msmX], IE4771_PD00123 [msmX], IE4771_PD00329 [msmX], IE4771_PD00386 [msmX], IE4771_PD00387 [msmX], IE4771_PD00669 [msmX], IE4771_PE00038 [msmX], IE4771_PE00482 [msmX], IE4771_PE00541 [msmX], IE4771_PE00565 [msmX], IE4771_PE00665 [msmX]) + IE4771_CH01605 [msmG] group (IE4771_CH01605 [msmG], IE4771_CH02153 [msmG], IE4771_CH03162 [msmG], IE4771_PE00039 [msmG], IE4771_PE00459 [msmG]) + IE4771_CH01604 [msmF] group (IE4771_CH01604 [msmF], IE4771_CH02152 [msmF], IE4771_CH03163 [msmF], IE4771_PE00040 [msmF], IE4771_PE00460 [msmF]) + IE4771_CH01603 [msmE] group (IE4771_CH01603 [msmE], IE4771_CH02151 [msmE], IE4771_CH03164 [msmE], IE4771_PE00041 [msmE], IE4771_PE00461 [msmE]) (relation type not given)
Lactose/L-Arabinose is linked to the complex of IE4771_PE00515 [lacK] + IE4771_PE00516 [lacG] + IE4771_PE00517 [lacF] + IE4771_PE00518 [lacE] (relation type not given)
Mannitol/D-Sorbitol is linked to the complex of IE4771_CH00092 [malK] group + IE4771_CH04008 [smoG] + IE4771_CH04009 [smoF] + IE4771_CH04010 [smoE]/IE4771_PE00689 [smoE] (relation type not given)
D-Methionine is linked to the complex of metN-1/metN-2 + metI-1/metI-2 + metQ-1/metQ-2 (relation type not given)
Urea is linked to the complex of urtE/IE4771_PC00313 [urtE] + urtD/IE4771_PC00314 [urtC] + urtC/IE4771_PC00314 [urtC] + urtB/IE4771_PC00315 [urtB] + urtA/IE4771_PC00316 [urtA] (relation type not given)
Sucrose/Maltose/alpha,alpha-Trehalose is linked to the complex of aglE + aglK group (aglK, IE4771_CH01129 [msmX], IE4771_CH01793 [msmX], IE4771_CH02154 [msmX], IE4771_CH02226 [msmX], IE4771_CH02591 [msmX], IE4771_CH03652 [msmX], IE4771_CH04034 [msmX], IE4771_PC00126 [msmX], IE4771_PC00198 [msmX], IE4771_PD00086 [msmX], IE4771_PD00123 [msmX], IE4771_PD00329 [msmX], IE4771_PD00386 [msmX], IE4771_PD00387 [msmX], IE4771_PD00669 [msmX], IE4771_PE00038 [msmX], IE4771_PE00482 [msmX], IE4771_PE00541 [msmX], IE4771_PE00565 [msmX], IE4771_PE00665 [msmX]) + aglG + aglF (relation type not given)
Digalacturonate is linked to the complex of IE4771_CH02168 [aguG]/IE4771_PD00300 [aguG] + IE4771_CH02167 [aguF]/IE4771_PD00301 [aguF] + IE4771_CH02166 [aguE]/IE4771_PD00306 [aguE] (relation type not given)
Oligopeptide is linked to the complex of oppF + oppD + oppC + oppB + oppA (relation type not given)
Dipeptide/Heme/5-Aminolevulinate is linked to the complex of dppF-1 + dppD-1 + dppC-1 + dppB-1 + dppA-1 (relation type not given)
alpha,alpha-Trehalose/Maltose is linked to the complex of IE4771_CH02169 [malK] group (IE4771_CH00092 [malK], IE4771_CH02169 [malK], IE4771_CH02808 [malK], IE4771_CH03160 [malK], IE4771_CH04007 [malK], IE4771_CH04163 [malK], IE4771_PC00343 [malK], IE4771_PC00349 [malK], IE4771_PD00216 [malK], IE4771_PD00302 [malK]) + IE4771_PD00217 [thuG] + IE4771_PD00218 [thuF] + IE4771_PD00219 [thuE] (relation type not given)
Cellobiose is linked to IE4771_CH01129 [msmX] group (relation type not given)
alpha-1,5-L-Arabinobiose/alpha-1,5-L-Arabinotriose/alpha-1,5-L-Arabinotetraose is linked to IE4771_CH01129 [msmX] group (relation type not given)
Chitobiose is linked to IE4771_CH01129 [msmX] group (relation type not given)
Phospholipid is linked to the complex of IE4771_CH02478 [mlaF] + IE4771_CH02479 [mlaE] + IE4771_CH02477 [mlaD] (relation type not given)
Fe(III)hydroxamate is linked to the complex of fhuD/IE4771_PC00230 [fhuD] + fhuB-1/fhuB-2 + fhuC (relation type not given)
D-Glucose/D-Mannose is linked to the complex of IE4771_CH01129 [msmX] group + IE4771_CH01792 [gtsC] group (IE4771_CH01792 [gtsC], IE4771_CH02592 [gtsC], IE4771_CH04035 [gtsC], IE4771_PE00664 [gtsC]) + IE4771_CH01791 [gtsB] group (IE4771_CH01791 [gtsB], IE4771_CH02593 [gtsB], IE4771_CH04036 [gtsB], IE4771_PE00663 [gtsB]) + IE4771_CH01790 [gtsA] group (IE4771_CH01790 [gtsA], IE4771_CH02594 [gtsA], IE4771_CH04037 [gtsA], IE4771_PD00470 [gtsA], IE4771_PE00662 [gtsA]) (relation type not given)
Adenosine/Inosine/Uridine is linked to the complex of IE4771_CH00211 [bmpA] group (IE4771_CH00211 [bmpA], IE4771_CH02184 [bmpA], IE4771_CH03729 [bmpA], IE4771_PE00320 [bmpA], IE4771_PE00472 [bmpA]) + IE4771_CH00214 [nupC] group (IE4771_CH00214 [nupC], IE4771_CH02183 [nupC], IE4771_CH03731 [nupC], IE4771_PE00317 [nupC], IE4771_PE00476 [nupC]) + IE4771_CH00212 [nupA] group (IE4771_CH00212 [nupA], IE4771_CH02181 [nupA], IE4771_CH03734 [nupA], IE4771_PE00319 [nupA], IE4771_PE00474 [nupA]) + IE4771_CH00213 [nupB] group (IE4771_CH00213 [nupB], IE4771_CH02182 [nupB], IE4771_CH03730 [nupB], IE4771_PE00318 [nupB], IE4771_PE00475 [nupB]) (relation type not given)
Zinc cation is linked to the complex of znuC + znuB + znuA/IE4771_PD00175 [znuA] (relation type not given)
Fe2+/Manganese is linked to the complex of IE4771_PD00272 [sitB] + IE4771_PD00274 [sitD] + IE4771_PD00273 [sitC] + IE4771_PD00271 [sitA] (relation type not given)
L-Arabinose is linked to the complex of araG + araH + araF (relation type not given)
D-Xylose is linked to the complex of IE4771_CH03442 [xylG]/IE4771_PE00695 [xylG] + xylH/IE4771_PE00694 [xylH] + xylF/IE4771_PE00696 [xylF] (relation type not given)
AI-2/D-Ribose/D-Xylose is linked to the complex of rbsA-1 group (rbsA-1, rbsA-3, IE4771_CH00534 [rbsA], IE4771_CH02133 [rbsA], IE4771_CH03972 [rbsA], IE4771_PA00083 [rbsA], IE4771_PA00116 [rbsA], IE4771_PA00127 [rbsA], IE4771_PA00135 [rbsA], IE4771_PA00153 [rbsA], IE4771_PC00323 [rbsA], IE4771_PE00553 [rbsA], IE4771_PE00599 [rbsA], IE4771_PE00628 [rbsA]) + rbsC-1 group (rbsC-1, rbsC-2, IE4771_CH00533 [rbsC], IE4771_CH02134 [rbsC], IE4771_CH03456 [rbsC], IE4771_CH03971 [rbsC], IE4771_PA00082 [rbsC], IE4771_PA00117 [rbsC], IE4771_PA00128 [rbsC], IE4771_PA00129 [rbsC], IE4771_PA00136 [rbsC], IE4771_PA00137 [rbsC], IE4771_PA00151 [rbsC], IE4771_PA00152 [rbsC], IE4771_PC00322 [rbsC], IE4771_PE00554 [rbsC], IE4771_PE00555 [rbsC], IE4771_PE00600 [rbsC], IE4771_PE00629 [rbsC], IE4771_PE00630 [rbsC]) + rbsB-1 group (rbsB-1, rbsB-2, IE4771_CH00535 [rbsB], IE4771_CH02132 [rbsB], IE4771_CH03459 [rbsB], IE4771_CH03970 [rbsB], IE4771_PA00084 [rbsB], IE4771_PA00115 [rbsB], IE4771_PA00126 [rbsB], IE4771_PA00134 [rbsB], IE4771_PA00144 [rbsB], IE4771_PA00156 [rbsB], IE4771_PC00321 [rbsB], IE4771_PE00552 [rbsB], IE4771_PE00601 [rbsB], IE4771_PE00627 [rbsB]) (relation type not given)
D-Galactofuranose is linked to the complex of IE4771_CH02185 [ytfQ] + IE4771_CH02186 [ytfR] + IE4771_CH02187 [ytfT]/IE4771_CH02188 [ytfT] (relation type not given)
Biotin is linked to the complex of IE4771_CH00982 [bioN] + IE4771_CH00983 [bioM] + bioY (relation type not given)
D-Fructose is linked to the complex of IE4771_CH00508 [frcA] + IE4771_CH00507 [frcC] + IE4771_CH00506 [frcB] (relation type not given)
D-Rhamnose is linked to the complex of rbsA-2 + IE4771_PC00237 [rhaQ] + IE4771_PC00238 [rhaP] + IE4771_PC00240 [rhaS] (relation type not given)
Xylitol is linked to the complex of IE4771_PA00095 [xltA] + IE4771_PA00096 [xltB] + IE4771_PA00097 [xltC] (relation type not given)
Biotin is linked to bioY (relation type not given)
sn-Glycerol 3-phosphate is linked to the complex of ugpC-1/ugpC-2 + ugpE-1/ugpE-2 + ugpA-1/ugpA-2 + ugpB-1/ugpB-2 (relation type not given)
myo-Inositol is linked to the complex of IE4771_CH04323 [inositol transport system ATP-binding protein] + IE4771_CH04324 [inositol transport system permease protein] + mocB-1/mocB-2 (relation type not given)
Inositol 1-phosphate is linked to the complex of IE4771_PE00499 [inoK] + IE4771_PE00500 [inoG] + IE4771_PE00501 [inoF] + IE4771_PE00502 [inoE] (relation type not given)
Glycerol is linked to the complex of IE4771_PE00344 [glpS] + IE4771_PE00347 [glpQ] + IE4771_PE00346 [glpP] + IE4771_PE00349 [glpV] + IE4771_PE00345 [glpT] (relation type not given)

Genes
IE4771_CH00092: sugar ABC transporter ATP-binding protein [K10111; EC 7.5.2.-]
IE4771_CH00097: branched-chain amino acid ABC transporter substrate-binding protein [K01999]
IE4771_CH00098: branched-chain amino acid ABC transporter permease protein [K01997]
IE4771_CH00099: branched-chain amino acid ABC transporter permease protein [K01998]
IE4771_CH00100: branched-chain amino acid ABC transporter ATP-binding protein [K01995]
IE4771_CH00101: branched-chain amino acid ABC transporter ATP-binding protein [K01996]
IE4771_CH00177: phosphonate ABC transporter permease protein [K02042]
phnE (IE4771_CH00178): phosphonate ABC transporter permease protein PhnE [K02042]
phnD (IE4771_CH00179): phosphonate ABC transporter substrate-binding protein PhnD [K02044]
phnC (IE4771_CH00180): phosphonate ABC transporter ATP-binding protein PhnC [K02041; EC 7.3.2.2]
IE4771_CH00191: lipid A transporter ATP-binding protein [K11085; EC 7.5.2.6]
IE4771_CH00195: oligopeptide ABC transporter substrate-binding protein [K13893]
IE4771_CH00196: oligopeptide ABC transporter permease protein [K13894]
IE4771_CH00197: oligopeptide ABC transporter permease protein [K13895]
IE4771_CH00200: oligopeptide ABC transporter ATP-binding protein [K13896]
IE4771_CH00211: ABC-type basic membrane lipoprotein [K07335]
IE4771_CH00212: sugar ABC transporter ATP-binding protein [K23537]
IE4771_CH00213: sugar ABC transporter permease protein [K23535]
IE4771_CH00214: sugar ABC transporter permease protein [K23536]
prtD-1 (IE4771_CH00370): protease secretion system ABC transporter ATP-binding protein PrtD 1 [K12536]
IE4771_CH00441: ABC transporter ATP-binding protein [K06861; EC 7.5.2.5]
IE4771_CH00506: sugar ABC transporter substrate-binding protein [K10552]
IE4771_CH00507: sugar ABC transporter permease protein [K10553]
IE4771_CH00508: sugar ABC transporter ATP-binding protein [K10554]
IE4771_CH00525: ABC transporter permease protein [K05846]
IE4771_CH00526: ABC transporter ATP-binding protein [K05847; EC 7.6.2.9]
IE4771_CH00527: ABC transporter permease protein [K05846]
IE4771_CH00528: ABC transporter substrate-binding protein [K05845]
IE4771_CH00533: sugar ABC transporter permease protein [K10440]
IE4771_CH00534: sugar ABC transporter ATP-binding protein [K10441; EC 7.5.2.7]
IE4771_CH00535: ABC transporter substrate-binding protein [K10439]
IE4771_CH00541: ABC transporter ATP-binding protein [K02471]
IE4771_CH00575: ABC transporter substrate-binding protein [K02040]
pstC-1 (IE4771_CH00576): phosphate ABC transporter permease protein PstC 1 [K02037]
pstA-1 (IE4771_CH00577): phosphate ABC transporter permease protein PstA 1 [K02038]
pstB-1 (IE4771_CH00578): phosphate ABC transporter ATP-binding protein PstB 1 [K02036; EC 7.3.2.1]
aglE (IE4771_CH00750): alpha-glucoside ABC transporter substrate-binding protein AglE [K10232]
aglF (IE4771_CH00751): alpha-glucoside ABC transporter permease protein AglF [K10233]
aglG (IE4771_CH00752): alpha-glucoside ABC transporter permease protein AglG [K10234]
aglK (IE4771_CH00754): alpha-glucoside ABC transporter ATP-binding protein AglK [K10235]
potF (IE4771_CH00770): prutescine ABC transporter substrate-binding protein PotF [K11073]
potG (IE4771_CH00771): prutescine ABC transporter ATP-binding protein PotG [K11076; EC 7.6.2.16]
potH (IE4771_CH00772): prutescine ABC transporter permease protein PotH [K11075]
potI (IE4771_CH00773): prutescine ABC transporter permease protein PotI [K11074]
dppA-1 (IE4771_CH00788): dipeptide ABC transporter substrate-binding protein DppA 1 [K12368]
dppB-1 (IE4771_CH00789): dipeptide ABC transporter permease protein DppB 1 [K12369]
dppC-1 (IE4771_CH00790): dipeptide ABC transporter permease protein DppC 1 [K12370]
dppD-1 (IE4771_CH00791): dipeptide ABC transporter ATP-binding protein DppD 1 [K12371]
dppF-1 (IE4771_CH00792): dipeptide ABC transporter ATP-binding protein DppF 1 [K12372]
IE4771_CH00974: ABC transporter substrate-binding protein [K02012]
IE4771_CH00975: ABC transporter permease protein [K02011]
IE4771_CH00976: ABC transporter ATP-binding protein [K02010; EC 7.2.2.7]
bioY (IE4771_CH00981): biotin transporter protein BioY [K03523]
IE4771_CH00982: cobalt ABC transporter permease protein [K16783]
IE4771_CH00983: cobalt ABC transporter ATP-binding protein [K16784; EC 7.6.2.-]
IE4771_CH01021: LysR family transcriptional regulator protein [K02020]
prtD-2 (IE4771_CH01097): protease secretion system ABC transporter ATP-binding protein PrtD 2 [K12536]
IE4771_CH01129: sn-glycerol-3-phosphate ABC transporter ATP-binding protein [K10112; EC 7.5.2.-]
IE4771_CH01473: ABC transporter ATP-binding protein [K24821]
IE4771_CH01512: YjgP/YjgQ family permease protein [K11720]
IE4771_CH01513: YjgP/YjgQ family permease protein [K07091]
IE4771_CH01528: branched-chain amino acid ABC transporter permease protein [K01997]
IE4771_CH01603: sugar ABC transporter substrate-binding protein [K10117]
IE4771_CH01604: ABC transporter permease protein [K10118]
IE4771_CH01605: sugar ABC transporter permease protein [K10119]
pstS (IE4771_CH01631): phosphate ABC transporter substrate-binding protein PstS [K02040]
pstC-2 (IE4771_CH01632): phosphate ABC transporter permease protein PstC 2 [K02037]
pstA-2 (IE4771_CH01633): phosphate ABC transporter permease protein PstA 2 [K02038]
pstB-2 (IE4771_CH01634): phosphate ABC transporter ATP-binding protein PstB 2 [K02036; EC 7.3.2.1]
lolC (IE4771_CH01678): lipoprotein-releasing system transmembrane protein LolC [K09808]
lolD (IE4771_CH01679): lipoprotein-releasing system ATP-binding protein LolD [K09810; EC 7.6.2.-]
IE4771_CH01790: sugar ABC transporter substrate-binding protein [K17315]
IE4771_CH01791: ABC transporter permease protein [K17316]
IE4771_CH01792: sugar ABC transporter permease protein [K17317]
IE4771_CH01793: sn-glycerol-3-phosphate ABC transporter ATP-binding protein [K10112; EC 7.5.2.-]
aapP (IE4771_CH02008): general L-amino acid ABC transporter ATP-binding protein AapP [K09972; EC 7.4.2.1]
aapM (IE4771_CH02009): general L-amino acid ABC transporter permease protein AapM [K09971]
aapQ (IE4771_CH02010): general L-amino acid ABC transporter permease protein AapQ [K09970]
aapJ (IE4771_CH02011): general L-amino acid ABC transporter substrate-binding protein AapJ [K09969]
bztA (IE4771_CH02092): glutamate/glutamine/aspartate/asparagine ABC transporter substrate-binding protein BztA [K09969]
bztB (IE4771_CH02093): glutamate/glutamine/aspartate/asparagine ABC transporter permease protein BztB [K09970]
bztC (IE4771_CH02094): glutamate/glutamine/aspartate/asparagine ABC transporter permease protein BztC [K09971]
bztD (IE4771_CH02095): glutamate/glutamine/aspartate/asparagine ABC transporter ATP-binding protein BztD [K09972; EC 7.4.2.1]
IE4771_CH02099: amino acid ABC transporter ATP-binding protein [K09972; EC 7.4.2.1]
IE4771_CH02100: amino acid ABC transporter permease protein [K09971]
IE4771_CH02101: amino acid ABC transporter permease protein [K09970]
IE4771_CH02102: amino acid ABC transporter substrate-binding protein [K09969]
IE4771_CH02132: sugar ABC transporter substrate-binding protein [K10439]
IE4771_CH02133: sugar ABC transporter ATP-binding protein [K10441; EC 7.5.2.7]
IE4771_CH02134: sugar ABC transporter permease protein [K10440]
IE4771_CH02151: sugar ABC transporter substrate-binding protein [K10117]
IE4771_CH02152: sugar ABC transporter permease protein [K10118]
IE4771_CH02153: sugar ABC transporter permease protein [K10119]
IE4771_CH02154: sn-glycerol-3-phosphate ABC transporter ATP-binding protein [K10112; EC 7.5.2.-]
IE4771_CH02166: sugar ABC transporter substrate-binding protein [K17241]
IE4771_CH02167: ABC transporter permease protein [K17242]
IE4771_CH02168: ABC transporter permease protein [K17243]
IE4771_CH02169: sn-glycerol-3-phosphate ABC transporter ATP-binding protein [K10111; EC 7.5.2.-]
IE4771_CH02181: sugar ABC transporter ATP-binding protein [K23537]
IE4771_CH02182: sugar ABC transporter permease protein [K23535]
IE4771_CH02183: sugar ABC transporter permease protein [K23536]
IE4771_CH02184: ABC-type basic membrane lipoprotein [K07335]
IE4771_CH02185: sugar ABC transporter substrate-binding protein [K23508]
IE4771_CH02186: sugar ABC transporter ATP-binding protein [K10820; EC 7.5.2.9]
IE4771_CH02187: sugar ABC transporter permease protein [K23509]
IE4771_CH02188: sugar ABC transporter permease protein [K23509]
IE4771_CH02226: sugar ABC transporter ATP-binding protein [K10112; EC 7.5.2.-]
occP-1 (IE4771_CH02238): octopine ABC transporter ATP-binding protein OccP 1 [K10021; EC 7.4.2.1]
occM-1 (IE4771_CH02239): octopine ABC transporter permease protein OccM 1 [K10019]
occQ-1 (IE4771_CH02240): octopine ABC transporter permease protein OccQ 1 [K10020]
occT-1 (IE4771_CH02243): octopine ABC transporter substrate-binding protein OccT 1 [K10018]
IE4771_CH02344: amino acid ABC transporter substrate-binding protein [K01999]
IE4771_CH02348: high-affinity branched-chain amino acid ABC transporter ATP-binding protein [K01996]
IE4771_CH02349: high-affinity branched-chain amino acid ABC transporter ATP-binding protein [K01995, K01998]
IE4771_CH02350: high-affinity branched-chain amino acid ABC transporter permease protein [K01997]
IE4771_CH02410: amino acid ABC transporter substrate-binding protein [K01999]
IE4771_CH02477: ABC transporter substrate-binding protein [K02067]
IE4771_CH02478: ABC transporter ATP-binding protein [K02065]
IE4771_CH02479: sulfate transporter/antisigma-factor antagonist domain-containing protein [K02066]
rbsC-1 (IE4771_CH02531): ribose ABC transporter permease protein RbsC 1 [K10440]
rbsB-1 (IE4771_CH02532): ribose ABC transporter substrate-binding protein RbsB 1 [K10439]
rbsA-1 (IE4771_CH02533): ribose ABC transporter ATP-binding protein RbsA 1 [K10441; EC 7.5.2.7]
IE4771_CH02591: ABC transporter ATP-binding protein [K10112; EC 7.5.2.-]
IE4771_CH02592: ABC transporter permease protein [K17317]
IE4771_CH02593: ABC transporter permease protein [K17316]
IE4771_CH02594: ABC transporter substrate-binding protein [K17315]
IE4771_CH02633: ABC transporter substrate-binding protein [K02002]
IE4771_CH02731: ABC transporter ATP-binding/permease protein [K18893]
mocB-1 (IE4771_CH02787): rhizopine ABC transporter substrate-binding protein MocB 1 [K17213]
IE4771_CH02808: sugar ABC transporter ATP-binding protein [K10111; EC 7.5.2.-]
ugpC-1 (IE4771_CH02829): sn-glycerol-3-phosphate ABC transporter ATP-binding protein UgpC 1 [K05816; EC 7.6.2.10]
ugpE-1 (IE4771_CH02830): sn-glycerol-3-phosphate ABC transporter permease protein UgpE 1 [K05815]
ugpA-1 (IE4771_CH02831): sn-glycerol-3-phosphate ABC transporter permease protein UgpA 1 [K05814]
ugpB-1 (IE4771_CH02832): sn-glycerol-3-phosphate ABC transporter substrate-binding protein UgpB 1 [K05813]
znuB (IE4771_CH02869): Zn-uptake transporter permease protein ZnuB [K09816]
znuC (IE4771_CH02870): Zn-uptake transporter ATP-binding protein ZnuC [K09817; EC 7.2.2.20]
znuA (IE4771_CH02871): Zn-uptake transporter substrate-binding protein ZnuA [K09815]
IE4771_CH02888: ABC transporter ATP-binding protein [K02010; EC 7.2.2.7]
IE4771_CH02889: ABC transporter permease protein [K02011]
IE4771_CH02890: ABC transporter substrate-binding protein [K02012]
IE4771_CH03160: sugar ABC transporter ATP-binding protein [K10111; EC 7.5.2.-]
IE4771_CH03162: sugar ABC transporter permease protein [K10119]
